Pathway: Thiamine metabolism - Helicobacter pylori Puno120
KEGG pathway hep00730
Organism: Helicobacter pylori Puno120 (Prokaryotes > Bacteria > Campylobacterota > Helicobacter)
Genes are placed on KEGG's reference pathway by orthology. The organism may not use every step.
Class: Metabolism > Metabolism of cofactors and vitamins

## Thiamine salvage pathway, HMP/HET => TMP (module M00899, complete in this genome)
1. 5-(2-Hydroxyethyl)-4-methylthiazole => 4-Methyl-5-(2-phosphooxyethyl)thiazole. ATP + 5-(2-Hydroxyethyl)-4-methylthiazole <=> ADP + 4-Methyl-5-(2-phosphooxyethyl)thiazole (R04448, EC 2.7.1.50). Catalysed by hydroxyethylthiazole kinase: HPPN120_04205.
2. New starting compound: 4-Amino-5-hydroxymethyl-2-methylpyrimidine => 4-Amino-2-methyl-5-(phosphooxymethyl)pyrimidine. ATP + 4-Amino-5-hydroxymethyl-2-methylpyrimidine <=> ADP + 4-Amino-2-methyl-5-(phosphooxymethyl)pyrimidine (R03471, EC 2.7.1.49). Catalysed by hydroxymethylpyrimidine/phosphomethylpyrimidine kinase: HPPN120_04200.
3. 4-Amino-2-methyl-5-(phosphooxymethyl)pyrimidine => 4-Amino-5-hydroxymethyl-2-methylpyrimidine diphosphate. ATP + 4-Amino-2-methyl-5-(phosphooxymethyl)pyrimidine <=> ADP + 4-Amino-5-hydroxymethyl-2-methylpyrimidine diphosphate (R04509, EC 2.7.4.7). Catalysed by hydroxymethylpyrimidine/phosphomethylpyrimidine kinase: HPPN120_04200.
4. 4-Amino-5-hydroxymethyl-2-methylpyrimidine diphosphate + 4-Methyl-5-(2-phosphooxyethyl)thiazole => Thiamin monophosphate. 4-Amino-5-hydroxymethyl-2-methylpyrimidine diphosphate + 4-Methyl-5-(2-phosphooxyethyl)thiazole <=> Diphosphate + Thiamin monophosphate (R03223, EC 2.5.1.3). Catalysed by thiamine-phosphate pyrophosphorylase: thiE (HPPN120_04195).

## Further reactions
  4-Amino-5-hydroxymethyl-2-methylpyrimidine diphosphate + 2-(2-Carboxy-4-methylthiazol-5-yl)ethyl phosphate => Thiamin monophosphate. 4-Amino-5-hydroxymethyl-2-methylpyrimidine diphosphate + 2-(2-Carboxy-4-methylthiazol-5-yl)ethyl phosphate <=> Thiamin monophosphate + Diphosphate + CO2 (R10712, EC 2.5.1.3). Catalysed by thiamine-phosphate pyrophosphorylase: thiE.
  Thiamine => Thiamin diphosphate. ATP + Thiamine <=> AMP + Thiamin diphosphate (R00619, EC 2.7.6.2). Catalysed by thiamine pyrophosphokinase: HPPN120_06340.
  Thiamin diphosphate => Thiamin triphosphate. Thiamin diphosphate + ADP <=> Thiamin triphosphate + AMP (R11319, EC 2.7.4.3). Catalysed by adenylate kinase: adk (HPPN120_03055).
  Thiamine => 4-Amino-5-hydroxymethyl-2-methylpyrimidine + 5-(2-Hydroxyethyl)-4-methylthiazole. Thiamine + H2O <=> 4-Amino-5-hydroxymethyl-2-methylpyrimidine + 5-(2-Hydroxyethyl)-4-methylthiazole + H+ (R02133, EC 3.5.99.2). Catalysed by thiaminase (transcriptional activator TenA): HPPN120_06330.
  4-Amino-5-aminomethyl-2-methylpyrimidine => 4-Amino-5-hydroxymethyl-2-methylpyrimidine. 4-Amino-5-aminomethyl-2-methylpyrimidine + H2O <=> 4-Amino-5-hydroxymethyl-2-methylpyrimidine + Ammonia (R09993, EC 3.5.99.2). Catalysed by thiaminase (transcriptional activator TenA): HPPN120_06330.
  D-Glyceraldehyde 3-phosphate + Pyruvate => 1-Deoxy-D-xylulose 5-phosphate. Pyruvate + D-Glyceraldehyde 3-phosphate <=> 1-Deoxy-D-xylulose 5-phosphate + CO2 (R05636, EC 2.2.1.7). Catalysed by 1-deoxy-D-xylulose-5-phosphate synthase: HPPN120_01790.
  [Enzyme]-cysteine + L-Cysteine => [Enzyme]-S-sulfanylcysteine. [Enzyme]-cysteine + L-Cysteine <=> [Enzyme]-S-sulfanylcysteine + L-Alanine (R07460, EC 2.8.1.7). Catalysed by cysteine desulfurase: HPPN120_01125.

## Modules complete in this genome
  Thiamine salvage pathway, HMP/HET => TMP (M00899)
